One subsystem of AGORA2 Streptococcus agalactiae GB00202, a genome-scale metabolic model of Streptococcus agalactiae GB00202, version 2.01: 15 reactions and 20 genes.

1. D-Arabinonate hydro-lyase
   D-Arabinonate <-> 2-Dehydro-3-deoxy-D-xylonate + Water  (cytosol)
   Genes: WP_001270888.1

2. L-arabinitol:NADP oxidoreductase, EC 1.1.1.21
   L-arabinitol + Nicotinamide adenine dinucleotide phosphate <-> L-arabinose + proton + Nicotinamide adenine dinucleotide phosphate - reduced  (cytosol)
   Genes: SAG0315_RS114830
   MetaNetX MNXR757

3. L-arabinose isomerase, EC 5.3.1.4
   L-arabinose <-> L-Ribulose  (cytosol)
   Genes: SAG0315_RS117740 or WP_001294263.1 or SAG0315_RS117910
   MetaNetX MNXR5440

4. ATP:D-galacturonate 1-phosphotransferase
   ATP + D-Galacturonate <-> ADP + D-Galacturonate 1-phosphate  (cytosol)
   Genes: udk

5. glucuronate isomerase (D-glucuronate), EC 5.3.1.12
   D-glucuronate <-> D-Fructuronate  (cytosol)
   Genes: SAG0315_RS112095 or WP_000885296.1
   MetaNetX MNXR2849

6. Mannonate oxidoreductase, EC 1.1.1.57
   D-Mannonate + Nicotinamide adenine dinucleotide <-> D-Fructuronate + proton + Nicotinamide adenine dinucleotide - reduced  (cytosol)
   Genes: SAG0315_RS112105
   MetaNetX MNXR3421

7. glucuronate isomerase (D-galacturonate), EC 5.3.1.12
   D-Galacturonate <-> D-Tagaturonate  (cytosol)
   Genes: WP_000885296.1 or SAG0315_RS112095
   MetaNetX MNXR84894

8. D-mannonate hydrolyase, EC 4.2.1.8
   D-Mannonate -> 2-Dehydro-3-deoxy-D-gluconate + Water  (cytosol)
   Genes: WP_000426045.1 or SAG0315_RS112100
   MetaNetX MNXR3617

9. 2-dehydro-3-deoxygluconokinase, EC 2.7.1.178, 2.7.1.45
   2-Dehydro-3-deoxy-D-gluconate + ATP -> 2-Dehydro-3-deoxy-D-gluconate 6-phosphate + ADP + proton  (cytosol)
   Genes: SAG0315_RS112075 or SAG0315_RS112760

10. L-ribulose-5-phosphate 3-epimerase, EC 5.1.3.22, 5.-.-.-
   L-Ribulose 5-phosphate <-> L-Xylulose 5-phosphate  (cytosol)
   Genes: 1154906.3.1334_38.peg
   MetaNetX MNXR5347

11. L-ribulose-phosphate 4-epimerase, EC 5.1.3.4
   L-Ribulose 5-phosphate <-> D-xylulose 5-phosphate(2-)  (cytosol)
   Genes: SAG0315_RS113820 or WP_001129979.1
   MetaNetX MNXR4588

12. Rhamnulose-1-phosphate aldolase (xylulose-1-phosphate), EC 4.1.2.19
   L-Xylulose 1-phosphate -> Dihydroxyacetone phosphate + glycolaldehyde  (cytosol)
   Genes: SAG0315_RS113875
   MetaNetX MNXR55400

13. UDP galactose:undecaprenyl-phosphate galactose phosphotransferase
   Undecaprenyl phosphate + UDP-D-galactose(2-) <-> alpha-D-Galactosyl-diphosphoundecaprenol + UMP  (cytosol)
   Genes: SAG0315_RS115750

14. UDP-glucose 4,6-hydro-lyase (UDP-4-dehydro-6-deoxy-D-glucose-forming)
   UDPglucose <-> Water + UDP-4-dehydro-6-deoxy-D-glucose  (cytosol)
   Genes: SAG0315_RS112100 or WP_000426045.1

15. xylose isomerase, EC 5.3.1.5
   aldehydo-D-xylose <-> D-xylulose  (cytosol)
   Genes: QOR44_RS02235 or SAG0315_RS119530
   MetaNetX MNXR93714

Genes: WP_001270888.1, SAG0315_RS114830, SAG0315_RS117740, WP_001294263.1, SAG0315_RS117910, SAG0315_RS112075, SAG0315_RS112760, udk, SAG0315_RS112095, WP_000885296.1, SAG0315_RS112105, WP_000426045.1, SAG0315_RS112100, 1154906.3.1334_38.peg, SAG0315_RS113820, WP_001129979.1, SAG0315_RS113875, SAG0315_RS115750, QOR44_RS02235, SAG0315_RS119530

Subsystem: Pentose and glucuronate interconversions